Triacylglycerol Degradation TG(18:1(11Z)/16:0/18:0) (SMP0012901, PW013764)

Organism: Arabidopsis thaliana
Category: Metabolic

Description:
In higher plants, the primary seed storage reserve is triacylglycerol rather than carbohydrates. Thus, triacylglycerol degradation is an important pathway from which plants obtain energy for growth. First, triacylglycerol lipase, an enzyme localized to the oil body (storage vacuole) membrane, catalyzes the conversion of a triglyceride into a 1,2-diglyceride. Second, the predicted enzyme diglyceride lipase (coloured orange in the image) is theorized to catalyze the conversion of a 1,2-diglyceride iinto a 2-acylglycerol. Third, a 2-acylglycerol is spontaneously converted into a 1-monoglyceride. Fourth, acylhydrolase catalyzes the conversion of a 1-monoglyceride into glycerol. Fifth, glycerol kinase catalyzes the conversion of glycerol into glycerol 3-phosphate. Sixth, glycerol-3-phosphate dehydrogenase (coloured dark green in the image), localized to the mitochondrial inner membrane, catalyzes the conversion of glycerol 3-phosphate into glycerone phosphate.

Reactions:
1. Water + TG(18:1(11Z)/16:0/18:0) => DG(18:1(11Z)/16:0/0:0) + Stearic acid + Hydrogen Ion; catalysed by triacylglycerol lipase (SDP1); EC 3.1.1.3
2. DG(18:1(11Z)/16:0/0:0) + Water => Hydrogen Ion + cis-Vaccenic acid + MG(0:0/16:0/0:0); catalysed by diglyceride lipase (?); EC 3.1.1.34/3.1.1.79
3. MG(0:0/16:0/0:0) => MG(16:0/0:0/0:0); spontaneous
4. Water + MG(16:0/0:0/0:0) => Glycerol + Palmitic acid + Hydrogen Ion; catalysed by acylhydrolase (DSEL); EC 3.1.1.23
5. Glycerol + Adenosine triphosphate <=> Adenosine diphosphate + Hydrogen Ion + Glycerol 3-phosphate; catalysed by glycerol kinase (NHO1); EC 2.7.1.30
6. Transport: Glycerol 3-phosphate [Cytosol] => Glycerol 3-phosphate [Mitochondrial Inner Membrane]; transporter: glycerol 3-phosphate transporter (?)
7. Glycerol 3-phosphate + an electron-transfer quinone => Glycerone phosphate + electron-transfer quinol; catalysed by glycerol-3-phosphate dehydrogenase (SDP6); EC 1.1.5.3

Linked pathways:
diacylglycerol and triacylglycerol biosynthesis via TG(18:1(11Z)/16:0/18:0)

Proteins:
glycerol kinase (NHO1, Q9M8L4); acylhydrolase (DSEL, O49523); glycerol 3-phosphate transporter (?, Z0Z000); glycerol-3-phosphate dehydrogenase (SDP6, Q9SS48); diglyceride lipase (?, Z0Z000); triacylglycerol lipase (SDP1, Q9LZA6)

Metabolites:
Adenosine diphosphate; Adenosine triphosphate; DG(18:1(11Z)/16:0/0:0); Glycerol; Glycerol 3-phosphate; Glycerone phosphate; Hydrogen Ion; MG(0:0/16:0/0:0); MG(16:0/0:0/0:0); Palmitic acid; Stearic acid; TG(18:1(11Z)/16:0/18:0); Water; an electron-transfer quinone; cis-Vaccenic acid; electron-transfer quinol

References:
PMID 22303259, PMID 21477884, PMID 14756771, PMID 12586344